A KEGG organism pathway
Organism: Selenomonas sp. TAMA-11512 (Prokaryotes > Bacteria > other Bacillota > Selenomonas)
Projected from a reference pathway through KEGG orthologs, so not all of it need apply to this organism.
Only part of this genome's gene assignments is listed here.

[Reaction sequence 1]
(1) L-Aspartate => 4-Phospho-L-aspartate. ATP + L-Aspartate <=> ADP + 4-Phospho-L-aspartate (R00480, EC 2.7.2.4). Catalysed by aspartate kinase: TAMA11512_15790.
(2) 4-Phospho-L-aspartate => L-Aspartate 4-semialdehyde. L-Aspartate 4-semialdehyde + Orthophosphate + NADP+ <=> 4-Phospho-L-aspartate + NADPH + H+ (R02291, EC 1.2.1.11). Catalysed by aspartate-semialdehyde dehydrogenase: TAMA11512_15550.
(3) L-Aspartate 4-semialdehyde <=> L-Homoserine. L-Homoserine + NAD+ <=> L-Aspartate 4-semialdehyde + NADH + H+ (R01773, EC 1.1.1.3). Catalysed by homoserine dehydrogenase: TAMA11512_11160. Alternatively: L-Homoserine + NADP+ <=> L-Aspartate 4-semialdehyde + NADPH + H+ (R01775, EC 1.1.1.3). Catalysed by homoserine dehydrogenase: TAMA11512_11160.
(4) L-Homoserine => O-Phospho-L-homoserine. ATP + L-Homoserine <=> ADP + O-Phospho-L-homoserine (R01771, EC 2.7.1.39). Catalysed by homoserine kinase: thrB (TAMA11512_11170).
(5) O-Phospho-L-homoserine => L-Threonine. O-Phospho-L-homoserine + H2O <=> L-Threonine + Orthophosphate (R01466, EC 4.2.3.1). Catalysed by threonine synthase: TAMA11512_00120, thrC (TAMA11512_10740).

[Reaction sequence 2]
(1) 3-Phospho-D-glycerate <=> 3-Phosphonooxypyruvate. 3-Phospho-D-glycerate + NAD+ <=> 3-Phosphonooxypyruvate + NADH + H+ (R01513, EC 1.1.1.95). Catalysed by D-3-phosphoglycerate dehydrogenase / 2-oxoglutarate reductase: serA (TAMA11512_04360), TAMA11512_19240, TAMA11512_23390.
(2) 3-Phosphonooxypyruvate <=> O-Phospho-L-serine. O-Phospho-L-serine + 2-Oxoglutarate <=> 3-Phosphonooxypyruvate + L-Glutamate (R04173, EC 2.6.1.52). Catalysed by phosphoserine aminotransferase: serC (TAMA11512_18350).
(3) O-Phospho-L-serine => L-Serine. O-Phospho-L-serine + H2O <=> L-Serine + Orthophosphate (R00582, EC 3.1.3.3). Catalysed by phosphoserine phosphatase: TAMA11512_20920; phosphoserine phosphatase: cobC (TAMA11512_14810).

[Further reactions]
* Glycine <=> L-Serine. 5,10-Methylenetetrahydrofolate + Glycine + H2O <=> Tetrahydrofolate + L-Serine (R00945, EC 2.1.2.1). Catalysed by glycine hydroxymethyltransferase: TAMA11512_01570.
* L-Serine => Pyruvate. L-Serine <=> Pyruvate + Ammonia (R00220, EC 4.3.1.17, 4.3.1.19). Catalysed by L-serine dehydratase: sdaAA (TAMA11512_13550), sdaAB (TAMA11512_13560); threonine dehydratase: ilvA (TAMA11512_13570).
* L-Threonine <=> Glycine. L-Threonine <=> Glycine + Acetaldehyde (R00751, EC 4.1.2.48). Catalysed by threonine aldolase: TAMA11512_22600.
* Glycine <=> L-Allothreonine. L-Allothreonine <=> Glycine + Acetaldehyde (R06171, EC 4.1.2.48). Catalysed by threonine aldolase: TAMA11512_22600.
* L-Allothreonine => L-2-Amino-3-oxobutanoic acid. L-Allothreonine + NADP+ <=> L-2-Amino-3-oxobutanoic acid + NADPH + H+ (R10851, EC 1.1.1.381). Catalysed by 3-hydroxy acid dehydrogenase / malonic semialdehyde reductase: TAMA11512_13750, TAMA11512_22110.
* L-Threonine => 2-Oxobutanoate. L-Threonine <=> 2-Oxobutanoate + Ammonia (R00996, EC 4.3.1.19). Catalysed by threonine dehydratase: ilvA.
* L-Serine => Phosphatidylserine. CDP-diacylglycerol + L-Serine <=> CMP + Phosphatidylserine (R01800, EC 2.7.8.8). Catalysed by CDP-diacylglycerol---serine O-phosphatidyltransferase: pssA (TAMA11512_10780).
* L-Serine => L-Tryptophan. L-Serine + Indoleglycerol phosphate <=> L-Tryptophan + D-Glyceraldehyde 3-phosphate + H2O (R02722, EC 4.2.1.20). Catalysed by tryptophan synthase alpha chain: trpA (TAMA11512_12130); tryptophan synthase beta chain: trpB_1 (TAMA11512_03610), trpB_2 (TAMA11512_12120).
* D-Glycerate <=> Hydroxypyruvate. D-Glycerate + NAD+ <=> Hydroxypyruvate + NADH + H+ (R01388, EC 1.1.1.29). Catalysed by glycerate dehydrogenase: TAMA11512_05050.
* D-Glycerate => 2-Phospho-D-glycerate. D-Glycerate + ATP <=> 2-Phospho-D-glycerate + ADP (R08572, EC 2.7.1.165). Catalysed by glycerate 2-kinase: TAMA11512_18900.
* 2-Phospho-D-glycerate <=> 3-Phospho-D-glycerate (R01518, EC 5.4.2.12). Catalysed by 2,3-bisphosphoglycerate-independent phosphoglycerate mutase: gpmI (TAMA11512_03310).

This pathway is Glycine, serine and threonine metabolism - Selenomonas sp. TAMA-11512.
KEGG pathway selm00260
Class: Metabolism > Amino acid metabolism

[Modules complete in this genome]
* Serine biosynthesis, glycerate-3P => serine (M00020)
* Threonine biosynthesis, aspartate => homoserine => threonine (M00018)
